Carbon fixation in photosynthetic organisms in an organism or community that the file does not name
Subsystem of FNEF8-bin_25_2 (celawson87/reverseEcology), a genome-scale metabolic model of an organism or community that the file does not name. It holds 4 reactions and 5 genes.
The model file names no subsystems; reactions are grouped by the subsystem or pathway that their identifiers have in BiGG, VMH, KEGG or MetaCyc, so a group may be only a fragment of its pathway.

1. ATP:D-ribulose-5-phosphate 1-phosphotransferase (rxn01111_c), EC 2.7.1.19
   ATP + D-Ribulose5-phosphate <=> ADP + H+ + D-Ribulose 1,5-bisphosphate  (cytosol)
   Genes: FNEF8-bin_25_2_._CDS_._9065

2. Sedoheptulose 1,7-bisphosphate D-glyceraldehyde-3-phosphate-lyase (rxn01334_c), EC 4.1.2.-, 4.1.2.13
   Sedoheptulose 1,7-bisphosphate <=> Glycerone-phosphate + D-Erythrose4-phosphate  (cytosol)
   Genes: FNEF8-bin_25_2_._CDS_._7496

3. D Fructose 6 phosphate D glyceraldehyde 3 phosphate glycolaldehyde transferase (rxn00785_c), EC 2.2.1.1
   D-fructose-6-phosphate + Glyceraldehyde3-phosphate <=> D-Xylulose5-phosphate + D-Erythrose4-phosphate  (cytosol)
   Genes: FNEF8-bin_25_2_._CDS_._7100 or FNEF8-bin_25_2_._CDS_._7101

4. Sedoheptulose 1,7-bisphosphate 1-phosphohydrolase (rxn01345_c), EC 3.1.3.11, 3.1.3.37
   H2O + Sedoheptulose 1,7-bisphosphate => Phosphate + Sedoheptulose7-phosphate  (cytosol)
   Genes: FNEF8-bin_25_2_._CDS_._5510